One subsystem of Path2Models BMID000000142479, a genome-scale metabolic model of Escherichia coli NA114: 4 reactions and 11 genes.
The model assigns no subsystems; reactions are grouped by the KEGG pathway of their KEGG reaction, so a group may be only a fragment of its pathway. Arrows are two-way because the pipeline did not curate directions.

reaction | equation | compartment | EC | gene rule | PMID
chorismate hydroxymutase | chorismate(2-) ⇌ isochorismate(2-) | intracellular | 5.4.4.2, 5.4.99.6 | ECNA114_0536 or ECNA114_2359 or ECNA114_2040 or MetaCyc_GI9U_544_MONOMER or MetaCyc_GI9U_2403_MONOMER | -
isochorismate pyruvate-lyase (salicylate-forming) | pyruvate + salicylate ⇌ isochorismate(2-) | intracellular | 4.2.99.21 | ECNA114_2040 | -
Isochorismate pyruvate-hydrolase | H2O + isochorismate(2-) ⇌ 2,3-dihydroxy-2,3-dihydrobenzoate + pyruvate | intracellular | 3.3.2.1 | ECNA114_0538 or MetaCyc_GI9U_1103_MONOMER or MetaCyc_GI9U_546_MONOMER or MetaCyc_GI9U_4235_MONOMER | -
2,3-dihydro-2,3-dihydroxybenzoate:NAD+ oxidoreductase | H(+) + NADH(2-) + 2,3-dihydroxybenzoate ⇌ 2,3-dihydroxy-2,3-dihydrobenzoate + NAD(+) | intracellular | 1.3.1.28 | ECNA114_0539 or MetaCyc_GI9U_547_MONOMER | -

Genes: ECNA114_0536, ECNA114_2359, ECNA114_2040, MetaCyc_GI9U_544_MONOMER, MetaCyc_GI9U_2403_MONOMER, ECNA114_0539, MetaCyc_GI9U_547_MONOMER, ECNA114_0538, MetaCyc_GI9U_1103_MONOMER, MetaCyc_GI9U_546_MONOMER, MetaCyc_GI9U_4235_MONOMER

Subsystem: Biosynthesis of siderophore group nonribosomal peptides